One subsystem of SRR9274673.asm1 (Gibbons-Lab/2021_microbiome_course_data), a genome-scale metabolic model of an organism or community that the file does not name: 113 reactions and 6 genes.
The model file names no subsystems; reactions are grouped by the subsystem or pathway that their identifiers have in BiGG, VMH, KEGG or MetaCyc, so a group may be only a fragment of its pathway.

1. 23cAMP transport via diffusion (extracellular to periplasm)
   2',3'-Cyclic AMP [extracellular space] ⇌ 2',3'-Cyclic AMP [periplasm]

2. 23cCMP transport via diffusion (extracellular to periplasm)
   2',3'-Cyclic CMP [extracellular space] ⇌ 2',3'-Cyclic CMP [periplasm]

3. 23cGMP transport via diffusion (extracellular to periplasm)
   2',3'-Cyclic GMP [extracellular space] ⇌ 2',3'-Cyclic GMP [periplasm]

4. 23cUMP transport via diffusion (extracellular to periplasm)
   2',3'-Cyclic UMP [extracellular space] ⇌ 2',3'-Cyclic UMP [periplasm]

5. LalaDgluMdap (tripeptide) transport via diffusion (extracellular to periplasm)
   L-alanine-D-glutamate-meso-2,6-diaminoheptanedioate [extracellular space] ⇌ L-alanine-D-glutamate-meso-2,6-diaminoheptanedioate [periplasm]

6. LalaDgluMdapDala (pentapeptide) transport via diffusion (extracellular to periplasm)
   L-alanine-D-glutamate-meso-2,6-diaminoheptanedioate-D-alanine [extracellular space] ⇌ L-alanine-D-glutamate-meso-2,6-diaminoheptanedioate-D-alanine [periplasm]

7. Acetate transport via diffusion (extracellular to periplasm)
   Acetate [extracellular space] ⇌ Acetate [periplasm]
   Genes: k141_194_18

8. Adenine transport via diffusion (extracellular to periplasm)
   Adenine [extracellular space] ⇌ Adenine [periplasm]

9. D-alanyl-D-alanine (DalaDala) transport via diffusion (extracellular to periplasm)
   D-Alanyl-D-alanine [extracellular space] ⇌ D-Alanyl-D-alanine [periplasm]

10. L-alanine transport via diffusion (extracellular to periplasm)
   L-Alanine [extracellular space] ⇌ L-Alanine [periplasm]

11. GlcNAc-anhMurNAc transport via diffusion (extracellular to periplasm)
   N-Acetyl-D-glucosamine(anhydrous)N-Acetylmuramic acid [extracellular space] ⇌ N-Acetyl-D-glucosamine(anhydrous)N-Acetylmuramic acid [periplasm]

12. L-arginine transport via diffusion (extracellular to periplasm)
   L-Arginine [extracellular space] ⇌ L-Arginine [periplasm]

13. L-asparagine transport via diffusion (extracellular to periplasm)
   L-Asparagine [extracellular space] ⇌ L-Asparagine [periplasm]

14. Arsenite transport via diffusion (extracellular to periplasm)
   Arsenite [extracellular space] ⇌ Arsenite [periplasm]

15. Butyrate transport via diffusion (extracellular to periplasm)
   Butyrate (n-C4:0) [extracellular space] ⇌ Butyrate (n-C4:0) [periplasm]
   Genes: k141_194_18

16. Calcium (Ca+2) transport via diffusion (extracellular to periplasm), EC 3.6.3.8
   Calcium [extracellular space] ⇌ Calcium [periplasm]
   Genes: k141_194_18

17. Cadmium (Cd+2) transport via diffusion (extracellular to periplasm)
   Cadmium [extracellular space] ⇌ Cadmium [periplasm]
   Genes: k141_194_18

18. Choline transport via diffusion (extracellular to periplasm)
   Choline [extracellular space] ⇌ Choline [periplasm]

19. Cellobiose transport transport via diffusion extracellular to periplasm
   Cellobiose [extracellular space] ⇌ Cellobiose [periplasm]

20. Chloride (Cl-1) transport via diffusion (extracellular to periplasm)
   Chloride [extracellular space] ⇌ Chloride [periplasm]
   Genes: k141_194_18

21. Chloramphenicol transport via diffusion (extracellular to periplasm)
   Chloramphenicol [extracellular space] ⇌ Chloramphenicol [periplasm]

22. CO2 transport via diffusion (extracellular to periplasm)
   CO2 [extracellular space] ⇌ CO2 [periplasm]
   Genes: k141_194_18 (can also be spontaneous)

23. Cobalt (Co+2) transport via diffusion (extracellular to periplasm)
   Co2+ [extracellular space] ⇌ Co2+ [periplasm]
   Genes: k141_194_18

24. L-carnitine transport via diffusion (extracellular to periplasm)
   L-Carnitine [extracellular space] ⇌ L-Carnitine [periplasm]

25. Copper (Cu+2) transport via diffusion (extracellular to periplasm)
   Copper [extracellular space] ⇌ Copper [periplasm]
   Genes: k141_194_18

26. DAMP transport via diffusion (extracellular to periplasm)
   DAMP [extracellular space] ⇌ DAMP [periplasm]

27. D-arabinose transport via diffusion (extracellular to periplasm)
   D Arabinose [extracellular space] ⇌ D Arabinose [periplasm]

28. Decanoate transport via diffusion (extracellular to periplasm)
   Decanoate (n-C10:0) [extracellular space] ⇌ Decanoate (n-C10:0) [periplasm]

29. DCMP transport via diffusion (extracellular to periplasm)
   DCMP [extracellular space] ⇌ DCMP [periplasm]

30. DGMP transport via diffusion (extracellular to periplasm)
   DGMP [extracellular space] ⇌ DGMP [periplasm]

31. DIMP transport via diffusion (extracellular to periplasm)
   DIMP C10H12N4O7P [extracellular space] ⇌ DIMP C10H12N4O7P [periplasm]

32. Doxorubicin transport via diffusion (extracellular to periplasm)
   Doxorubicin [extracellular space] ⇌ Doxorubicin [periplasm]

33. Deoxyribose transport via diffusion extracellular to periplasm
   Deoxyribose [extracellular space] ⇌ Deoxyribose [periplasm]

34. DTMP transport via diffusion (extracellular to periplasm)
   DTMP [extracellular space] ⇌ DTMP [periplasm]

35. DUMP transport via diffusion (extracellular to periplasm)
   DUMP [extracellular space] ⇌ DUMP [periplasm]

36. D-lactate transport via diffusion (extracellular to periplasm)
   D-Lactate [extracellular space] ⇌ D-Lactate [periplasm]

37. Ethanol transport via diffusion (extracellular to periplasm)
   Ethanol [extracellular space] ⇌ Ethanol [periplasm]
   Genes: k141_194_18

38. Iron (II) transport via diffusion (extracellular to periplasm)
   Fe2+ [extracellular space] ⇌ Fe2+ [periplasm]
   Genes: k141_194_18 or k141_35_15

39. Iron (III) transport via diffusion (extracellular to periplasm)
   Iron (Fe3+) [extracellular space] ⇌ Iron (Fe3+) [periplasm]
   Genes: k141_194_18

40. Formate transport via diffusion (extracellular to periplasm)
   Formate [extracellular space] ⇌ Formate [periplasm]
   Genes: k141_194_18

41. D-fructose transport via diffusion (extracellular to periplasm)
   D-Fructose [extracellular space] ⇌ D-Fructose [periplasm]

42. L-fucose transport via diffusion (extracellular to periplasm)
   L-Fucose [extracellular space] ⇌ L-Fucose [periplasm]

43. Fusidic acid transport via diffusion (extracellular to periplasm)
   Fusidic acid [extracellular space] ⇌ Fusidic acid [periplasm]

44. Glycerophoglycerol transport via diffusion (extracellular to periplasm)
   Glycerophosphoglycerol [extracellular space] ⇌ Glycerophosphoglycerol [periplasm]

45. Beta D-galactose transport via diffusion (extracellular to periplasm)
   Beta D-Galactose [extracellular space] ⇌ Beta D-Galactose [periplasm]

46. D-galactarte transport via diffusion (extracellular to periplasm)
   D-Galactarate [extracellular space] ⇌ D-Galactarate [periplasm]

47. D-galacturonate transport via diffusion (extracellular to periplasm)
   D-Galacturonate [extracellular space] ⇌ D-Galacturonate [periplasm]
   Genes: k141_194_18

48. D-glucuronat transport via diffusion (extracellular to periplasm)
   D-Glucuronate [extracellular space] ⇌ D-Glucuronate [periplasm]
   Genes: k141_194_18

49. L-glutamine transport via diffusion (extracellular to periplasm)
   L-Glutamine [extracellular space] ⇌ L-Glutamine [periplasm]

50. L-glutamate transport via diffusion (extracellular to periplasm)
   L-Glutamate [extracellular space] ⇌ L-Glutamate [periplasm]

51. Glycine betaine transport via diffusion (extracellular to periplasm)
   Glycine betaine [extracellular space] ⇌ Glycine betaine [periplasm]

52. Glycolate transport via diffusion (extracellular to periplasm)
   Glycolate [extracellular space] ⇌ Glycolate [periplasm]

53. Glycerol transport via diffusion (extracellular to periplasm)
   Glycerol [extracellular space] ⇌ Glycerol [periplasm]
   Genes: k141_194_18

54. Hydrogen peroxide transport via diffusion (external)
   Hydrogen peroxide [extracellular space] ⇌ Hydrogen peroxide [periplasm]
   Genes: none (spontaneous)

55. H2O transport via diffusion (extracellular to periplasm)
   H2O [extracellular space] ⇌ H2O [periplasm]
   Genes: k141_194_18 (can also be spontaneous)

56. H2s transport via diffusion (extracellular to periplasm)
   Hydrogen sulfide [extracellular space] ⇌ Hydrogen sulfide [periplasm]

57. Hydrogen transport via diffusion (extracellular to periplasm)
   Hydrogen [extracellular space] ⇌ Hydrogen [periplasm]
   Genes: k141_194_18 or (k141_78_101 and k141_78_99)

58. L-histidine transport via diffusion (extracellular to periplasm)
   L-Histidine [extracellular space] ⇌ L-Histidine [periplasm]

59. Hexanoate transport via diffusion (extracellular to periplasm)
   Hexanoate (n-C6:0) [extracellular space] ⇌ Hexanoate (n-C6:0) [periplasm]

60. Hypoxanthine transport via diffusion (extracellular to periplasm)
   Hypoxanthine [extracellular space] ⇌ Hypoxanthine [periplasm]
   Genes: k141_194_18

61. Proton transport via diffusion (extracellular to periplasm)
   H+ [extracellular space] ⇌ H+ [periplasm]
   Genes: k141_194_18

62. L-isoleucine transport via diffusion (extracellular to periplasm)
   L-Isoleucine [extracellular space] ⇌ L-Isoleucine [periplasm]
   Genes: k141_194_18

63. IMP transport via diffusion (extracellular to periplasm)
   IMP [extracellular space] ⇌ IMP [periplasm]

64. Indole transport via diffusion (extracellular to periplasm)
   Indole [extracellular space] ⇌ Indole [periplasm]

65. Potassium transport via diffusion (extracellular to periplasm)
   Potassium [extracellular space] ⇌ Potassium [periplasm]
   Genes: k141_194_18

66. L-alanyl-D-glutamate transport via diffusion (extracellular to periplasm)
   L-alanine-D-glutamate [extracellular space] ⇌ L-alanine-D-glutamate [periplasm]

67. L-alanyl-L-glutamate transport via diffusion (extracellular to periplasm)
   L-alanine-L-glutamate [extracellular space] ⇌ L-alanine-L-glutamate [periplasm]

68. L-leucine transport via diffusion (extracellular to periplasm)
   L-Leucine [extracellular space] ⇌ L-Leucine [periplasm]
   Genes: k141_194_18

69. L-lysine transport via diffusion (extracellular to periplasm)
   L-Lysine [extracellular space] ⇌ L-Lysine [periplasm]
   Genes: k141_194_18

70. L-Lyxose transport via diffusion (extracellular to periplasm)
   L-Lyxose [extracellular space] ⇌ L-Lyxose [periplasm]

71. L-lactate transport via diffusion (extracellular to periplasm)
   L-Lactate [extracellular space] ⇌ L-Lactate [periplasm]

72. D-mannose transport via diffusion (extracellular to periplasm)
   D-Mannose [extracellular space] ⇌ D-Mannose [periplasm]

73. Methanol transport via diffusion (extracellular to periplasm)
   Methanol [extracellular space] ⇌ Methanol [periplasm]
   Genes: k141_194_18 (can also be spontaneous)

74. L-methionine transport via diffusion (extracellular to periplasm)
   L-Methionine [extracellular space] ⇌ L-Methionine [periplasm]

75. Magnesium (Mg+2) transport via diffusion (extracellular to periplasm)
   Magnesium [extracellular space] ⇌ Magnesium [periplasm]
   Genes: k141_194_18 or k141_65_131

76. Manganese (Mn+2) transport via diffusion (extracellular to periplasm)
   Manganese [extracellular space] ⇌ Manganese [periplasm]
   Genes: k141_194_18

77. Molybdate transport via diffusion (extracellular to periplasm)
   Molybdate [extracellular space] ⇌ Molybdate [periplasm]
   Genes: k141_194_18

78. Methanesulfonate transport via diffusion (extracellular to periplasm)
   Methanesulfonate [extracellular space] ⇌ Methanesulfonate [periplasm]
   Genes: k141_194_18

79. Sodium transport via diffusion (extracellular to periplasm)
   Sodium [extracellular space] ⇌ Sodium [periplasm]
   Genes: k141_194_18

80. Ammonia transport via diffusion (extracellular to periplasm)
   Ammonium [extracellular space] ⇌ Ammonium [periplasm]
   Genes: k141_194_18 (can also be spontaneous)

81. Nickel transport via diffusion (extracellular to periplasm)
   Nickel [extracellular space] ⇌ Nickel [periplasm]
   Genes: k141_194_18

82. Nitrite transport via diffusion (extracellular to periplasm)
   Nitrite [extracellular space] ⇌ Nitrite [periplasm]
   Genes: k141_194_18

83. Nitrate transport via diffusion (extracellular to periplasm)
   Nitrate [extracellular space] ⇌ Nitrate [periplasm]
   Genes: k141_194_18

84. Oxygen transport via diffusion (extracellular to periplasm)
   O2 [extracellular space] ⇌ O2 [periplasm]
   Genes: none (spontaneous)

85. Octanoate transport via diffusion (extracellular to periplasm)
   Octanoate (n-C8:0) [extracellular space] ⇌ Octanoate (n-C8:0) [periplasm]

86. Ornithine transport via diffusion (extracellular to periplasm)
   Ornithine [extracellular space] ⇌ Ornithine [periplasm]

87. Phenethylacetaldehyde transport via diffusion (extracellular to periplasm)
   Phenylacetaldehyde [extracellular space] ⇌ Phenylacetaldehyde [periplasm]

88. Phenethylamine transport via diffusion (extracellular to periplasm)
   Phenethylamine [extracellular space] ⇌ Phenethylamine [periplasm]

89. Phosphate transport via diffusion (extracellular to periplasm)
   Phosphate [extracellular space] ⇌ Phosphate [periplasm]
   Genes: k141_194_18

90. Propionate transport via diffusion
   Propionate (n-C3:0) [extracellular space] ⇌ Propionate (n-C3:0) [periplasm]
   Genes: k141_194_18

91. L-Prolinylglycine transport via diffusion (extracellular to periplasm)
   L-Prolinylglycine [extracellular space] ⇌ L-Prolinylglycine [periplasm]

92. L-proline transport via diffusion (extracellular to periplasm)
   L-Proline [extracellular space] ⇌ L-Proline [periplasm]

93. Pyruvate transport via diffusion (extracellular to periplasm)
   Pyruvate [extracellular space] ⇌ Pyruvate [periplasm]
   Genes: k141_194_18

94. Ribose transport via diffusion (extracellular to periplasm)
   D-Ribose [extracellular space] ⇌ D-Ribose [periplasm]

95. L-rhamnose transport via diffusion (extracellular to periplasm)
   L-Rhamnose [extracellular space] ⇌ L-Rhamnose [periplasm]

96. Selenate transport via diffusion (extracellular to periplasm)
   Selenate [extracellular space] ⇌ Selenate [periplasm]

97. L-serine transport via diffusion (extracellular to periplasm)
   L-Serine [extracellular space] ⇌ L-Serine [periplasm]

98. Selenite transport via diffusion (extracellular to periplasm)
   Selenite [extracellular space] ⇌ Selenite [periplasm]

99. Sulfite transport via diffusion (extracellular to periplasm)
   Sulfite [extracellular space] ⇌ Sulfite [periplasm]
   Genes: k141_194_18

100. Sulfate transport via diffusion (extracellular to periplasm)
   Sulfate [extracellular space] ⇌ Sulfate [periplasm]
   Genes: k141_194_18 or k141_49_45

101. Sucrose transport transport via diffusion (extracellular to periplasm)
   Sucrose [extracellular space] ⇌ Sucrose [periplasm]

102. Taurine transport via diffusion (extracellular to periplasm)
   Taurine [extracellular space] ⇌ Taurine [periplasm]
   Genes: k141_194_18

103. L-threonine transport via diffusion (extracellular to periplasm)
   L-Threonine [extracellular space] ⇌ L-Threonine [periplasm]

104. Trehalose transport via diffusion (extracellular to periplasm)
   Trehalose [extracellular space] ⇌ Trehalose [periplasm]

105. Thiosulfate transport via diffusion (extracellular to periplasm)
   Thiosulfate [extracellular space] ⇌ Thiosulfate [periplasm]
   Genes: k141_194_18

106. Tetracycline transport via diffusion (extracellular to periplasm)
   Tetracycline [extracellular space] ⇌ Tetracycline [periplasm]

107. UDP-N-acetyl-D-glucosamine transport via diffusion (extracellular to periplasm)
   UDP-N-acetyl-D-glucosamine [extracellular space] ⇌ UDP-N-acetyl-D-glucosamine [periplasm]

108. Uric acid transport
   Urate [extracellular space] ⇌ Urate [periplasm]

109. Uracil transport via diffusion (extracellular to periplasm)
   Uracil [extracellular space] ⇌ Uracil [periplasm]

110. L-valine transport via diffusion (extracellular to periplasm)
   L-Valine [extracellular space] ⇌ L-Valine [periplasm]
   Genes: k141_194_18

111. XMP transport via diffusion (extracellular to periplasm)
   Xanthosine 5'-phosphate [extracellular space] ⇌ Xanthosine 5'-phosphate [periplasm]

112. D-xylose transport via diffusion (extracellular to periplasm)
   D-Xylose [extracellular space] ⇌ D-Xylose [periplasm]

113. Zinc (Zn+2) transport via diffusion (extracellular to periplasm)
   Zinc [extracellular space] ⇌ Zinc [periplasm]
   Genes: k141_194_18

Subsystem: Transport, Outer Membrane Porin